Male whole body metabolic reconstruction, Harvetta. (Digital-Metabolic-Twin-Centre/gpuGEM): Transport, biofluid (part 14 of 78)
Organism: Homo sapiens
19248 reactions and 3 genes.

3228. Exchange of Chondroitin Sulfate B / Dermatan Sulfate (Idoa2S-Galnac4S) Proteoglycan (from[e] toblood) (Liver_EX_cspg_b(e)_[bc])
   Chondroitin Sulfate B / Dermatan Sulfate (Idoa2S-GalNac4S) Proteoglycan [extracellular space] <=> Chondroitin Sulfate B / Dermatan Sulfate (Idoa2S-GalNac4S) Proteoglycan [bc]

3229. Exchange of Chondroitin Sulfate B / Dermatan Sulfate (Idoa2S-Galnac4S) Proteoglycan (frombloodto[e] (Gall_EX_cspg_b(e)_[bc])
   Chondroitin Sulfate B / Dermatan Sulfate (Idoa2S-GalNac4S) Proteoglycan [bc] => Chondroitin Sulfate B / Dermatan Sulfate (Idoa2S-GalNac4S) Proteoglycan [extracellular space]

3230. Exchange of Chondroitin Sulfate B / Dermatan Sulfate (Idoa2S-Galnac4S) Proteoglycan (frombloodto[e] (Pancreas_EX_cspg_b(e)_[bc])
   Chondroitin Sulfate B / Dermatan Sulfate (Idoa2S-GalNac4S) Proteoglycan [bc] => Chondroitin Sulfate B / Dermatan Sulfate (Idoa2S-GalNac4S) Proteoglycan [extracellular space]

3231. Exchange of Chondroitin Sulfate B / Dermatan Sulfate (Idoa2S-Galnac4S) Proteoglycan (frombloodto[e] (Kidney_EX_cspg_b(e)_[bc])
   Chondroitin Sulfate B / Dermatan Sulfate (Idoa2S-GalNac4S) Proteoglycan [bc] => Chondroitin Sulfate B / Dermatan Sulfate (Idoa2S-GalNac4S) Proteoglycan [extracellular space]

3232. Kidney_EX_cspg_b(e)_[u]
   Chondroitin Sulfate B / Dermatan Sulfate (Idoa2S-GalNac4S) Proteoglycan [extracellular space] => Chondroitin Sulfate B / Dermatan Sulfate (Idoa2S-GalNac4S) Proteoglycan [compartment u]

3233. Exchange of Chondroitin Sulfate B / Dermatan Sulfate (Idoa2S-Galnac4S) Proteoglycan (from[e] toblood) (Lung_EX_cspg_b(e)_[bc])
   Chondroitin Sulfate B / Dermatan Sulfate (Idoa2S-GalNac4S) Proteoglycan [extracellular space] <=> Chondroitin Sulfate B / Dermatan Sulfate (Idoa2S-GalNac4S) Proteoglycan [bc]

3234. Exchange of Chondroitin Sulfate B / Dermatan Sulfate (Idoa2S-Galnac4S) Proteoglycan (from[e] toblood) (Muscle_EX_cspg_b(e)_[bc])
   Chondroitin Sulfate B / Dermatan Sulfate (Idoa2S-GalNac4S) Proteoglycan [extracellular space] <=> Chondroitin Sulfate B / Dermatan Sulfate (Idoa2S-GalNac4S) Proteoglycan [bc]

3235. Exchange of Chondroitin Sulfate B / Dermatan Sulfate (Idoa2S-Galnac4S) Proteoglycan (from[e] toblood) (Heart_EX_cspg_b(e)_[bc])
   Chondroitin Sulfate B / Dermatan Sulfate (Idoa2S-GalNac4S) Proteoglycan [extracellular space] <=> Chondroitin Sulfate B / Dermatan Sulfate (Idoa2S-GalNac4S) Proteoglycan [bc]

3236. Exchange of Chondroitin Sulfate B / Dermatan Sulfate (Idoa2S-Galnac4S) Proteoglycan (from[e] toblood) (Agland_EX_cspg_b(e)_[bc])
   Chondroitin Sulfate B / Dermatan Sulfate (Idoa2S-GalNac4S) Proteoglycan [extracellular space] <=> Chondroitin Sulfate B / Dermatan Sulfate (Idoa2S-GalNac4S) Proteoglycan [bc]

3237. Exchange of Chondroitin Sulfate B / Dermatan Sulfate (Idoa2S-Galnac4S) Proteoglycan (from[e] toblood) (Urinarybladder_EX_cspg_b(e)_[bc])
   Chondroitin Sulfate B / Dermatan Sulfate (Idoa2S-GalNac4S) Proteoglycan [extracellular space] <=> Chondroitin Sulfate B / Dermatan Sulfate (Idoa2S-GalNac4S) Proteoglycan [bc]

3238. Exchange of Chondroitin Sulfate B / Dermatan Sulfate (Idoa2S-Galnac4S) Proteoglycan (from[e] toblood) (Pthyroidgland_EX_cspg_b(e)_[bc])
   Chondroitin Sulfate B / Dermatan Sulfate (Idoa2S-GalNac4S) Proteoglycan [extracellular space] <=> Chondroitin Sulfate B / Dermatan Sulfate (Idoa2S-GalNac4S) Proteoglycan [bc]

3239. Exchange of Chondroitin Sulfate B / Dermatan Sulfate (Idoa2S-Galnac4S) Proteoglycan (from[e] toblood) (Stomach_EX_cspg_b(e)_[bc])
   Chondroitin Sulfate B / Dermatan Sulfate (Idoa2S-GalNac4S) Proteoglycan [extracellular space] <=> Chondroitin Sulfate B / Dermatan Sulfate (Idoa2S-GalNac4S) Proteoglycan [bc]

3240. Exchange of Chondroitin Sulfate B / Dermatan Sulfate (Idoa2S-Galnac4S) Proteoglycan (from[e] toblood) (Ovary_EX_cspg_b(e)_[bc])
   Chondroitin Sulfate B / Dermatan Sulfate (Idoa2S-GalNac4S) Proteoglycan [extracellular space] <=> Chondroitin Sulfate B / Dermatan Sulfate (Idoa2S-GalNac4S) Proteoglycan [bc]

3241. Exchange of Chondroitin Sulfate B / Dermatan Sulfate (Idoa2S-Galnac4S) Proteoglycan (from[e] toblood) (Uterus_EX_cspg_b(e)_[bc])
   Chondroitin Sulfate B / Dermatan Sulfate (Idoa2S-GalNac4S) Proteoglycan [extracellular space] <=> Chondroitin Sulfate B / Dermatan Sulfate (Idoa2S-GalNac4S) Proteoglycan [bc]

3242. Exchange of Chondroitin Sulfate B / Dermatan Sulfate (Idoa2S-Galnac4S) Proteoglycan (from[e] toblood) (Cervix_EX_cspg_b(e)_[bc])
   Chondroitin Sulfate B / Dermatan Sulfate (Idoa2S-GalNac4S) Proteoglycan [extracellular space] <=> Chondroitin Sulfate B / Dermatan Sulfate (Idoa2S-GalNac4S) Proteoglycan [bc]

3243. Exchange of Chondroitin Sulfate B / Dermatan Sulfate (Idoa2S-Galnac4S) Proteoglycan (from[e] toblood) (CD4Tcells_EX_cspg_b(e)_[bc])
   Chondroitin Sulfate B / Dermatan Sulfate (Idoa2S-GalNac4S) Proteoglycan [extracellular space] <=> Chondroitin Sulfate B / Dermatan Sulfate (Idoa2S-GalNac4S) Proteoglycan [bc]

3244. Exchange of Chondroitin Sulfate B / Dermatan Sulfate (Idoa2S-Galnac4S) Proteoglycan (from[e] toblood) (Nkcells_EX_cspg_b(e)_[bc])
   Chondroitin Sulfate B / Dermatan Sulfate (Idoa2S-GalNac4S) Proteoglycan [extracellular space] <=> Chondroitin Sulfate B / Dermatan Sulfate (Idoa2S-GalNac4S) Proteoglycan [bc]

3245. Exchange of Chondroitin Sulfate B / Dermatan Sulfate (Idoa2S-Galnac4S) Proteoglycan (from[e] toblood) (Monocyte_EX_cspg_b(e)_[bc])
   Chondroitin Sulfate B / Dermatan Sulfate (Idoa2S-GalNac4S) Proteoglycan [extracellular space] <=> Chondroitin Sulfate B / Dermatan Sulfate (Idoa2S-GalNac4S) Proteoglycan [bc]

3246. Exchange of Chondroitin Sulfate B / Dermatan Sulfate (Idoa2S-Galnac4S) Proteoglycan (from[e] toblood) (Platelet_EX_cspg_b(e)_[bc])
   Chondroitin Sulfate B / Dermatan Sulfate (Idoa2S-GalNac4S) Proteoglycan [extracellular space] <=> Chondroitin Sulfate B / Dermatan Sulfate (Idoa2S-GalNac4S) Proteoglycan [bc]

3247. Thyroidgland_EX_cspg_b(e)_[bc]
   Chondroitin Sulfate B / Dermatan Sulfate (Idoa2S-GalNac4S) Proteoglycan [extracellular space] <=> Chondroitin Sulfate B / Dermatan Sulfate (Idoa2S-GalNac4S) Proteoglycan [bc]

3248. Breast_EX_cspg_b(e)_[bc]
   Chondroitin Sulfate B / Dermatan Sulfate (Idoa2S-GalNac4S) Proteoglycan [extracellular space] <=> Chondroitin Sulfate B / Dermatan Sulfate (Idoa2S-GalNac4S) Proteoglycan [bc]

3249. Exchange of Chondroitin Sulfate C (Galnac6S-Glca) Proteoglycan (from[e] toblood) (Liver_EX_cspg_c(e)_[bc])
   Chondroitin Sulfate C (GalNac6S-Glca) Proteoglycan [extracellular space] <=> Chondroitin Sulfate C (GalNac6S-Glca) Proteoglycan [bc]

3250. Exchange of Chondroitin Sulfate C (Galnac6S-Glca) Proteoglycan (frombloodto[e] (Colon_EX_cspg_c(e)_[bc])
   Chondroitin Sulfate C (GalNac6S-Glca) Proteoglycan [bc] => Chondroitin Sulfate C (GalNac6S-Glca) Proteoglycan [extracellular space]

3251. Exchange of Chondroitin Sulfate C (Galnac6S-Glca) Proteoglycan (frombloodto[e] (Kidney_EX_cspg_c(e)_[bc])
   Chondroitin Sulfate C (GalNac6S-Glca) Proteoglycan [bc] => Chondroitin Sulfate C (GalNac6S-Glca) Proteoglycan [extracellular space]

3252. Kidney_EX_cspg_c(e)_[u]
   Chondroitin Sulfate C (GalNac6S-Glca) Proteoglycan [extracellular space] => Chondroitin Sulfate C (GalNac6S-Glca) Proteoglycan [compartment u]

3253. Exchange of Chondroitin Sulfate C (Galnac6S-Glca) Proteoglycan (from[e] toblood) (Muscle_EX_cspg_c(e)_[bc])
   Chondroitin Sulfate C (GalNac6S-Glca) Proteoglycan [extracellular space] <=> Chondroitin Sulfate C (GalNac6S-Glca) Proteoglycan [bc]

3254. Exchange of Chondroitin Sulfate C (Galnac6S-Glca) Proteoglycan (from[e] toblood) (Adipocytes_EX_cspg_c(e)_[bc])
   Chondroitin Sulfate C (GalNac6S-Glca) Proteoglycan [extracellular space] <=> Chondroitin Sulfate C (GalNac6S-Glca) Proteoglycan [bc]

3255. Exchange of Chondroitin Sulfate C (Galnac6S-Glca) Proteoglycan (from[e] toblood) (Thyroidgland_EX_cspg_c(e)_[bc])
   Chondroitin Sulfate C (GalNac6S-Glca) Proteoglycan [extracellular space] <=> Chondroitin Sulfate C (GalNac6S-Glca) Proteoglycan [bc]

3256. Exchange of Chondroitin Sulfate C (Galnac6S-Glca) Proteoglycan (from[e] toblood) (Stomach_EX_cspg_c(e)_[bc])
   Chondroitin Sulfate C (GalNac6S-Glca) Proteoglycan [extracellular space] <=> Chondroitin Sulfate C (GalNac6S-Glca) Proteoglycan [bc]

3257. Exchange of Chondroitin Sulfate C (Galnac6S-Glca) Proteoglycan (from[e] toblood) (Breast_EX_cspg_c(e)_[bc])
   Chondroitin Sulfate C (GalNac6S-Glca) Proteoglycan [extracellular space] <=> Chondroitin Sulfate C (GalNac6S-Glca) Proteoglycan [bc]

3258. Exchange of Chondroitin Sulfate C (Galnac6S-Glca) Proteoglycan (from[e] toblood) (CD4Tcells_EX_cspg_c(e)_[bc])
   Chondroitin Sulfate C (GalNac6S-Glca) Proteoglycan [extracellular space] <=> Chondroitin Sulfate C (GalNac6S-Glca) Proteoglycan [bc]

3259. Exchange of Chondroitin Sulfate C (Galnac6S-Glca) Proteoglycan (from[e] toblood) (Monocyte_EX_cspg_c(e)_[bc])
   Chondroitin Sulfate C (GalNac6S-Glca) Proteoglycan [extracellular space] <=> Chondroitin Sulfate C (GalNac6S-Glca) Proteoglycan [bc]

3260. Exchange of Chondroitin Sulfate D (GlcNac6S-Glca2S) Proteoglycan (from[e] toblood) (Liver_EX_cspg_d(e)_[bc])
   Chondroitin Sulfate D (GlcNac6S-Glca2S) Proteoglycan [extracellular space] <=> Chondroitin Sulfate D (GlcNac6S-Glca2S) Proteoglycan [bc]

3261. Exchange of Chondroitin Sulfate D (GlcNac6S-Glca2S) Proteoglycan (frombloodto[e] (Colon_EX_cspg_d(e)_[bc])
   Chondroitin Sulfate D (GlcNac6S-Glca2S) Proteoglycan [bc] => Chondroitin Sulfate D (GlcNac6S-Glca2S) Proteoglycan [extracellular space]

3262. Exchange of Chondroitin Sulfate D (GlcNac6S-Glca2S) Proteoglycan (frombloodto[e] (Kidney_EX_cspg_d(e)_[bc])
   Chondroitin Sulfate D (GlcNac6S-Glca2S) Proteoglycan [bc] => Chondroitin Sulfate D (GlcNac6S-Glca2S) Proteoglycan [extracellular space]

3263. Kidney_EX_cspg_d(e)_[u]
   Chondroitin Sulfate D (GlcNac6S-Glca2S) Proteoglycan [extracellular space] => Chondroitin Sulfate D (GlcNac6S-Glca2S) Proteoglycan [compartment u]

3264. Exchange of Chondroitin Sulfate D (GlcNac6S-Glca2S) Proteoglycan (from[e] toblood) (Spleen_EX_cspg_d(e)_[bc])
   Chondroitin Sulfate D (GlcNac6S-Glca2S) Proteoglycan [extracellular space] <=> Chondroitin Sulfate D (GlcNac6S-Glca2S) Proteoglycan [bc]

3265. Chondroitin Sulfate D Transport, Golgi to ExtracellularChondroitin Sulfate D Transport, Extracellular to Lysosome (BBB) (BBB_CSPG_D[CSF]upt)
   Chondroitin Sulfate D (GlcNac6S-Glca2S) Proteoglycan [bc] => Chondroitin Sulfate D (GlcNac6S-Glca2S) Proteoglycan [csf]

3266. Exchange of Chondroitin Sulfate D (GlcNac6S-Glca2S) Proteoglycan (from[e] tocerebrospinal fluid) (Brain_EX_cspg_d(e)_[csf])
   Chondroitin Sulfate D (GlcNac6S-Glca2S) Proteoglycan [extracellular space] <=> Chondroitin Sulfate D (GlcNac6S-Glca2S) Proteoglycan [csf]

3267. Chondroitin Sulfate D Transport, Golgi to ExtracellularChondroitin Sulfate D Transport, Extracellular to Lysosome (BBB) (BBB_CSPG_D[CSF]exp)
   Chondroitin Sulfate D (GlcNac6S-Glca2S) Proteoglycan [csf] => Chondroitin Sulfate D (GlcNac6S-Glca2S) Proteoglycan [bc]

3268. Exchange of Chondroitin Sulfate D (GlcNac6S-Glca2S) Proteoglycan (from[e] toblood) (Lung_EX_cspg_d(e)_[bc])
   Chondroitin Sulfate D (GlcNac6S-Glca2S) Proteoglycan [extracellular space] <=> Chondroitin Sulfate D (GlcNac6S-Glca2S) Proteoglycan [bc]

3269. Exchange of Chondroitin Sulfate D (GlcNac6S-Glca2S) Proteoglycan (from[e] toblood) (Muscle_EX_cspg_d(e)_[bc])
   Chondroitin Sulfate D (GlcNac6S-Glca2S) Proteoglycan [extracellular space] <=> Chondroitin Sulfate D (GlcNac6S-Glca2S) Proteoglycan [bc]

3270. Exchange of Chondroitin Sulfate D (GlcNac6S-Glca2S) Proteoglycan (from[e] toblood) (Skin_EX_cspg_d(e)_[bc])
   Chondroitin Sulfate D (GlcNac6S-Glca2S) Proteoglycan [extracellular space] <=> Chondroitin Sulfate D (GlcNac6S-Glca2S) Proteoglycan [bc]

3271. Exchange of Chondroitin Sulfate D (GlcNac6S-Glca2S) Proteoglycan (from[e] toblood) (Heart_EX_cspg_d(e)_[bc])
   Chondroitin Sulfate D (GlcNac6S-Glca2S) Proteoglycan [extracellular space] <=> Chondroitin Sulfate D (GlcNac6S-Glca2S) Proteoglycan [bc]

3272. Exchange of Chondroitin Sulfate D (GlcNac6S-Glca2S) Proteoglycan (from[e] toblood) (Agland_EX_cspg_d(e)_[bc])
   Chondroitin Sulfate D (GlcNac6S-Glca2S) Proteoglycan [extracellular space] <=> Chondroitin Sulfate D (GlcNac6S-Glca2S) Proteoglycan [bc]

3273. Exchange of Chondroitin Sulfate D (GlcNac6S-Glca2S) Proteoglycan (from[e] toblood) (Urinarybladder_EX_cspg_d(e)_[bc])
   Chondroitin Sulfate D (GlcNac6S-Glca2S) Proteoglycan [extracellular space] <=> Chondroitin Sulfate D (GlcNac6S-Glca2S) Proteoglycan [bc]

3274. Exchange of Chondroitin Sulfate D (GlcNac6S-Glca2S) Proteoglycan (from[e] toblood) (Thyroidgland_EX_cspg_d(e)_[bc])
   Chondroitin Sulfate D (GlcNac6S-Glca2S) Proteoglycan [extracellular space] <=> Chondroitin Sulfate D (GlcNac6S-Glca2S) Proteoglycan [bc]

3275. Exchange of Chondroitin Sulfate D (GlcNac6S-Glca2S) Proteoglycan (from[e] toblood) (Uterus_EX_cspg_d(e)_[bc])
   Chondroitin Sulfate D (GlcNac6S-Glca2S) Proteoglycan [extracellular space] <=> Chondroitin Sulfate D (GlcNac6S-Glca2S) Proteoglycan [bc]

3276. Exchange of Chondroitin Sulfate D (GlcNac6S-Glca2S) Proteoglycan (from[e] toblood) (Breast_EX_cspg_d(e)_[bc])
   Chondroitin Sulfate D (GlcNac6S-Glca2S) Proteoglycan [extracellular space] <=> Chondroitin Sulfate D (GlcNac6S-Glca2S) Proteoglycan [bc]

3277. Exchange of Chondroitin Sulfate D (GlcNac6S-Glca2S) Proteoglycan (from[e] toblood) (Bcells_EX_cspg_d(e)_[bc])
   Chondroitin Sulfate D (GlcNac6S-Glca2S) Proteoglycan [extracellular space] <=> Chondroitin Sulfate D (GlcNac6S-Glca2S) Proteoglycan [bc]

3278. Exchange of Chondroitin Sulfate E (Galnac4, 6Dis-Glca) Proteoglycan (from[e] toblood) (Liver_EX_cspg_e(e)_[bc])
   "Chondroitin Sulfate E (GalNac4,6Dis-Glca) Proteoglycan" [extracellular space] <=> "Chondroitin Sulfate E (GalNac4,6Dis-Glca) Proteoglycan" [bc]

3279. Exchange of Chondroitin Sulfate E (Galnac4, 6Dis-Glca) Proteoglycan (frombloodto[e] (Colon_EX_cspg_e(e)_[bc])
   "Chondroitin Sulfate E (GalNac4,6Dis-Glca) Proteoglycan" [bc] => "Chondroitin Sulfate E (GalNac4,6Dis-Glca) Proteoglycan" [extracellular space]

3280. Exchange of Chondroitin Sulfate E (Galnac4, 6Dis-Glca) Proteoglycan (frombloodto[e] (Pancreas_EX_cspg_e(e)_[bc])
   "Chondroitin Sulfate E (GalNac4,6Dis-Glca) Proteoglycan" [bc] => "Chondroitin Sulfate E (GalNac4,6Dis-Glca) Proteoglycan" [extracellular space]

3281. Exchange of Chondroitin Sulfate E (Galnac4, 6Dis-Glca) Proteoglycan (frombloodto[e] (Kidney_EX_cspg_e(e)_[bc])
   "Chondroitin Sulfate E (GalNac4,6Dis-Glca) Proteoglycan" [bc] => "Chondroitin Sulfate E (GalNac4,6Dis-Glca) Proteoglycan" [extracellular space]

3282. Kidney_EX_cspg_e(e)_[u]
   "Chondroitin Sulfate E (GalNac4,6Dis-Glca) Proteoglycan" [extracellular space] => "Chondroitin Sulfate E (GalNac4,6Dis-Glca) Proteoglycan" [compartment u]

3283. Exchange of Chondroitin Sulfate E (Galnac4, 6Dis-Glca) Proteoglycan (from[e] toblood) (Spleen_EX_cspg_e(e)_[bc])
   "Chondroitin Sulfate E (GalNac4,6Dis-Glca) Proteoglycan" [extracellular space] <=> "Chondroitin Sulfate E (GalNac4,6Dis-Glca) Proteoglycan" [bc]

3284. Exchange of Chondroitin Sulfate E (Galnac4, 6Dis-Glca) Proteoglycan (from[e] toblood) (Lung_EX_cspg_e(e)_[bc])
   "Chondroitin Sulfate E (GalNac4,6Dis-Glca) Proteoglycan" [extracellular space] <=> "Chondroitin Sulfate E (GalNac4,6Dis-Glca) Proteoglycan" [bc]

3285. Exchange of Chondroitin Sulfate E (Galnac4, 6Dis-Glca) Proteoglycan (from[e] toblood) (Skin_EX_cspg_e(e)_[bc])
   "Chondroitin Sulfate E (GalNac4,6Dis-Glca) Proteoglycan" [extracellular space] <=> "Chondroitin Sulfate E (GalNac4,6Dis-Glca) Proteoglycan" [bc]

3286. Exchange of Chondroitin Sulfate E (Galnac4, 6Dis-Glca) Proteoglycan (from[e] toblood) (Heart_EX_cspg_e(e)_[bc])
   "Chondroitin Sulfate E (GalNac4,6Dis-Glca) Proteoglycan" [extracellular space] <=> "Chondroitin Sulfate E (GalNac4,6Dis-Glca) Proteoglycan" [bc]

3287. Exchange of Chondroitin Sulfate E (Galnac4, 6Dis-Glca) Proteoglycan (from[e] toblood) (Agland_EX_cspg_e(e)_[bc])
   "Chondroitin Sulfate E (GalNac4,6Dis-Glca) Proteoglycan" [extracellular space] <=> "Chondroitin Sulfate E (GalNac4,6Dis-Glca) Proteoglycan" [bc]

3288. Exchange of Chondroitin Sulfate E (Galnac4, 6Dis-Glca) Proteoglycan (from[e] toblood) (Urinarybladder_EX_cspg_e(e)_[bc])
   "Chondroitin Sulfate E (GalNac4,6Dis-Glca) Proteoglycan" [extracellular space] <=> "Chondroitin Sulfate E (GalNac4,6Dis-Glca) Proteoglycan" [bc]

3289. Exchange of Chondroitin Sulfate E (Galnac4, 6Dis-Glca) Proteoglycan (from[e] toblood) (Thyroidgland_EX_cspg_e(e)_[bc])
   "Chondroitin Sulfate E (GalNac4,6Dis-Glca) Proteoglycan" [extracellular space] <=> "Chondroitin Sulfate E (GalNac4,6Dis-Glca) Proteoglycan" [bc]

3290. Exchange of Chondroitin Sulfate E (Galnac4, 6Dis-Glca) Proteoglycan (from[e] toblood) (Ovary_EX_cspg_e(e)_[bc])
   "Chondroitin Sulfate E (GalNac4,6Dis-Glca) Proteoglycan" [extracellular space] <=> "Chondroitin Sulfate E (GalNac4,6Dis-Glca) Proteoglycan" [bc]

3291. Exchange of Chondroitin Sulfate E (Galnac4, 6Dis-Glca) Proteoglycan (from[e] toblood) (Cervix_EX_cspg_e(e)_[bc])
   "Chondroitin Sulfate E (GalNac4,6Dis-Glca) Proteoglycan" [extracellular space] <=> "Chondroitin Sulfate E (GalNac4,6Dis-Glca) Proteoglycan" [bc]

3292. Exchange of Chondroitin Sulfate E (Galnac4, 6Dis-Glca) Proteoglycan (from[e] toblood) (Bcells_EX_cspg_e(e)_[bc])
   "Chondroitin Sulfate E (GalNac4,6Dis-Glca) Proteoglycan" [extracellular space] <=> "Chondroitin Sulfate E (GalNac4,6Dis-Glca) Proteoglycan" [bc]

3293. Exchange of Chondroitin Sulfate E (Galnac4, 6Dis-Glca) Proteoglycan (from[e] toblood) (Platelet_EX_cspg_e(e)_[bc])
   "Chondroitin Sulfate E (GalNac4,6Dis-Glca) Proteoglycan" [extracellular space] <=> "Chondroitin Sulfate E (GalNac4,6Dis-Glca) Proteoglycan" [bc]

3294. Exchange of Chondroitin Sulfate E (Galnac4, 6Dis-Glca) Proteoglycan (frombloodto[e] (Gall_EX_cspg_e(e)_[bc])
   "Chondroitin Sulfate E (GalNac4,6Dis-Glca) Proteoglycan" [bc] => "Chondroitin Sulfate E (GalNac4,6Dis-Glca) Proteoglycan" [extracellular space]

3295. Exchange of Diglyceride (from[e] toblood) (Liver_EX_dag_hs(e)_[bc])
   Diglyceride [extracellular space] <=> Diglyceride [bc]

3296. Exchange of Diglyceride (frombloodto[e] (Gall_EX_dag_hs(e)_[bc])
   Diglyceride [bc] => Diglyceride [extracellular space]

3297. Exchange of Diglyceride (frombloodto[e] (Pancreas_EX_dag_hs(e)_[bc])
   Diglyceride [bc] => Diglyceride [extracellular space]

3298. Exchange of Diglyceride (frombloodto[e] (Kidney_EX_dag_hs(e)_[bc])
   Diglyceride [bc] => Diglyceride [extracellular space]

3299. Kidney_EX_dag_hs(e)_[u]
   Diglyceride [extracellular space] => Diglyceride [compartment u]

3300. Exchange of Diglyceride (from[e] toblood) (Spleen_EX_dag_hs(e)_[bc])
   Diglyceride [extracellular space] <=> Diglyceride [bc]

3301. Exchange of Diglyceride (from[e] toblood) (Muscle_EX_dag_hs(e)_[bc])
   Diglyceride [extracellular space] <=> Diglyceride [bc]

3302. Exchange of Diglyceride (from[e] toblood) (Skin_EX_dag_hs(e)_[bc])
   Diglyceride [extracellular space] <=> Diglyceride [bc]

3303. Exchange of Diglyceride (from[e] toblood) (Retina_EX_dag_hs(e)_[bc])
   Diglyceride [extracellular space] <=> Diglyceride [bc]

3304. Exchange of Diglyceride (from[e] toblood) (Heart_EX_dag_hs(e)_[bc])
   Diglyceride [extracellular space] <=> Diglyceride [bc]

3305. Exchange of Diglyceride (from[e] toblood) (Agland_EX_dag_hs(e)_[bc])
   Diglyceride [extracellular space] <=> Diglyceride [bc]

3306. Exchange of Diglyceride (from[e] toblood) (Stomach_EX_dag_hs(e)_[bc])
   Diglyceride [extracellular space] <=> Diglyceride [bc]

3307. Exchange of Diglyceride (from[e] toblood) (Ovary_EX_dag_hs(e)_[bc])
   Diglyceride [extracellular space] <=> Diglyceride [bc]

3308. Exchange of Diglyceride (from[e] toblood) (CD4Tcells_EX_dag_hs(e)_[bc])
   Diglyceride [extracellular space] <=> Diglyceride [bc]

3309. Exchange of Diglyceride (from[e] toblood) (Platelet_EX_dag_hs(e)_[bc])
   Diglyceride [extracellular space] <=> Diglyceride [bc]

3310. Exchange of Diglyceride (from[e] toblood) (RBC_EX_dag_hs(e)_[bc])
   Diglyceride [extracellular space] <=> Diglyceride [bc]

3311. Exchange of Diglyceride (from[e] toblood) (Lung_EX_dag_hs(e)_[bc])
   Diglyceride [extracellular space] <=> Diglyceride [bc]

3312. Exchange of Diglyceride (from[e] toblood) (Adipocytes_EX_dag_hs(e)_[bc])
   Diglyceride [extracellular space] <=> Diglyceride [bc]

3313. Exchange of Diglyceride (from[e] toblood) (Pthyroidgland_EX_dag_hs(e)_[bc])
   Diglyceride [extracellular space] <=> Diglyceride [bc]

3314. Exchange of Diglyceride (from[e] toblood) (Uterus_EX_dag_hs(e)_[bc])
   Diglyceride [extracellular space] <=> Diglyceride [bc]

3315. Exchange of Diglyceride (from[e] toblood) (Cervix_EX_dag_hs(e)_[bc])
   Diglyceride [extracellular space] <=> Diglyceride [bc]

3316. Exchange of Diglyceride (from[e] toblood) (Bcells_EX_dag_hs(e)_[bc])
   Diglyceride [extracellular space] <=> Diglyceride [bc]

3317. Exchange of Diglyceride (from[e] toblood) (Nkcells_EX_dag_hs(e)_[bc])
   Diglyceride [extracellular space] <=> Diglyceride [bc]

3318. Thyroidgland_EX_dag_hs(e)_[bc]
   Diglyceride [extracellular space] <=> Diglyceride [bc]

3319. Exchange of Chenodeoxyglycocholate (from[e] toblood) (Liver_EX_dgchol(e)_[bc])
   Chenodeoxycholic acid glycine conjugate [extracellular space] <=> Chenodeoxycholic acid glycine conjugate [bc]

3320. Exchange of Chenodeoxyglycocholate (frombloodto[e] (Colon_EX_dgchol(e)_[bc])
   Chenodeoxycholic acid glycine conjugate [bc] => Chenodeoxycholic acid glycine conjugate [extracellular space]

3321. Exchange of Chenodeoxyglycocholate (frombloodto[e] (Kidney_EX_dgchol(e)_[bc])
   Chenodeoxycholic acid glycine conjugate [bc] => Chenodeoxycholic acid glycine conjugate [extracellular space]

3322. Exchange of Chenodeoxyglycocholate (from[e] toblood) (Kidney_EX_dgchol(e)_[u])
   Chenodeoxycholic acid glycine conjugate [extracellular space] => Chenodeoxycholic acid glycine conjugate [compartment u]

3323. Exchange of Chenodeoxyglycocholate (from[e] toblood) (Ovary_EX_dgchol(e)_[bc])
   Chenodeoxycholic acid glycine conjugate [extracellular space] <=> Chenodeoxycholic acid glycine conjugate [bc]

3324. Bile Acid Intracellular TransportBile Acid Intracellular Transport (BBB) (BBB_DGCHOL[CSF]upt)
   Chenodeoxycholic acid glycine conjugate [bc] => Chenodeoxycholic acid glycine conjugate [csf]

3325. Exchange of Chenodeoxyglycocholate (from[e] tocerebrospinal fluid) (Brain_EX_dgchol(e)_[csf])
   Chenodeoxycholic acid glycine conjugate [extracellular space] <=> Chenodeoxycholic acid glycine conjugate [csf]

3326. Bile Acid Intracellular TransportBile Acid Intracellular Transport (BBB) (BBB_DGCHOL[CSF]exp)
   Chenodeoxycholic acid glycine conjugate [csf] => Chenodeoxycholic acid glycine conjugate [bc]

3327. Exchange of Chenodeoxyglycocholate (frombloodto[e] (Gall_EX_dgchol(e)_[bc])
   Chenodeoxycholic acid glycine conjugate [bc] => Chenodeoxycholic acid glycine conjugate [extracellular space]

3328. sIEC_EX_dgchol(e)_[bc]
   Chenodeoxycholic acid glycine conjugate [bc] => Chenodeoxycholic acid glycine conjugate [extracellular space]

3329. Exchange of Dehydroepiandrosterone Sulfate (from[e] toblood) (Liver_EX_dheas(e)_[bc])
   Dehydroepiandrosterone sulfate [extracellular space] <=> Dehydroepiandrosterone sulfate [bc]

3330. Exchange of Dehydroepiandrosterone Sulfate (frombloodto[e] (Colon_EX_dheas(e)_[bc])
   Dehydroepiandrosterone sulfate [bc] => Dehydroepiandrosterone sulfate [extracellular space]

3331. Exchange of Dehydroepiandrosterone Sulfate (frombloodto[e] (Gall_EX_dheas(e)_[bc])
   Dehydroepiandrosterone sulfate [bc] => Dehydroepiandrosterone sulfate [extracellular space]

3332. Exchange of Dehydroepiandrosterone Sulfate (frombloodto[e] (Pancreas_EX_dheas(e)_[bc])
   Dehydroepiandrosterone sulfate [bc] => Dehydroepiandrosterone sulfate [extracellular space]

3333. Exchange of Dehydroepiandrosterone Sulfate (frombloodto[e] (Kidney_EX_dheas(e)_[bc])
   Dehydroepiandrosterone sulfate [bc] => Dehydroepiandrosterone sulfate [extracellular space]

3334. Exchange of Dehydroepiandrosterone Sulfate (from[e] toblood) (Kidney_EX_dheas(e)_[u])
   Dehydroepiandrosterone sulfate [extracellular space] => Dehydroepiandrosterone sulfate [compartment u]

3335. Exchange of Dehydroepiandrosterone Sulfate (from[e] toblood) (Urinarybladder_EX_dheas(e)_[bc])
   Dehydroepiandrosterone sulfate [extracellular space] <=> Dehydroepiandrosterone sulfate [bc]

3336. Exchange of Dehydroepiandrosterone Sulfate (from[e] toblood) (Pthyroidgland_EX_dheas(e)_[bc])
   Dehydroepiandrosterone sulfate [extracellular space] <=> Dehydroepiandrosterone sulfate [bc]

3337. Exchange of Dehydroepiandrosterone Sulfate (from[e] toblood) (Stomach_EX_dheas(e)_[bc])
   Dehydroepiandrosterone sulfate [extracellular space] <=> Dehydroepiandrosterone sulfate [bc]

3338. Exchange of Dehydroepiandrosterone Sulfate (from[e] toblood) (Ovary_EX_dheas(e)_[bc])
   Dehydroepiandrosterone sulfate [extracellular space] <=> Dehydroepiandrosterone sulfate [bc]

3339. Exchange of Dehydroepiandrosterone Sulfate (from[e] toblood) (Uterus_EX_dheas(e)_[bc])
   Dehydroepiandrosterone sulfate [extracellular space] <=> Dehydroepiandrosterone sulfate [bc]

3340. Exchange of Dehydroepiandrosterone Sulfate (from[e] toblood) (Cervix_EX_dheas(e)_[bc])
   Dehydroepiandrosterone sulfate [extracellular space] <=> Dehydroepiandrosterone sulfate [bc]

3341. Exchange of Dehydroepiandrosterone Sulfate (from[e] toblood) (Bcells_EX_dheas(e)_[bc])
   Dehydroepiandrosterone sulfate [extracellular space] <=> Dehydroepiandrosterone sulfate [bc]

3342. Exchange of Dehydroepiandrosterone Sulfate (from[e] toblood) (Agland_EX_dheas(e)_[bc])
   Dehydroepiandrosterone sulfate [extracellular space] <=> Dehydroepiandrosterone sulfate [bc]

3343. Dehydroepiandrosterone Sulfate Transport via Bicarbonate AntiportDheas Intracellular TransportDehydroepiandrosterone SulfotransferaseDhea Transport by ABCa11 (BBB) (BBB_DHEAS[CSF]upt)
   Dehydroepiandrosterone sulfate [bc] => Dehydroepiandrosterone sulfate [csf]

3344. Exchange of Dehydroepiandrosterone Sulfate (from[e] tocerebrospinal fluid) (Brain_EX_dheas(e)_[csf])
   Dehydroepiandrosterone sulfate [extracellular space] <=> Dehydroepiandrosterone sulfate [csf]

3345. Dehydroepiandrosterone Sulfate Transport via Bicarbonate AntiportDheas Intracellular TransportDehydroepiandrosterone SulfotransferaseDhea Transport by ABCa11 (BBB) (BBB_DHEAS[CSF]exp)
   Dehydroepiandrosterone sulfate [csf] => Dehydroepiandrosterone sulfate [bc]

3346. Spleen_EX_dheas(e)_[bc]
   Dehydroepiandrosterone sulfate [bc] => Dehydroepiandrosterone sulfate [extracellular space]

3347. Lung_EX_dheas(e)_[bc]
   Dehydroepiandrosterone sulfate [extracellular space] <=> Dehydroepiandrosterone sulfate [bc]

3348. Thyroidgland_EX_dheas(e)_[bc]
   Dehydroepiandrosterone sulfate [extracellular space] <=> Dehydroepiandrosterone sulfate [bc]

3349. Breast_EX_dheas(e)_[bc]
   Dehydroepiandrosterone sulfate [extracellular space] <=> Dehydroepiandrosterone sulfate [bc]

3350. Exchange of Dopamine (from[e] toblood) (Liver_EX_dopa(e)_[bc])
   Dopamine [extracellular space] <=> Dopamine [bc]

3351. Exchange of Dopamine (frombloodto[e] (Gall_EX_dopa(e)_[bc])
   Dopamine [bc] => Dopamine [extracellular space]

3352. Exchange of Dopamine (frombloodto[e] (Pancreas_EX_dopa(e)_[bc])
   Dopamine [bc] => Dopamine [extracellular space]

3353. Exchange of Dopamine (frombloodto[e] (Kidney_EX_dopa(e)_[bc])
   Dopamine [bc] => Dopamine [extracellular space]

3354. Exchange of Dopamine (from[e] toblood) (Kidney_EX_dopa(e)_[u])
   Dopamine [extracellular space] => Dopamine [compartment u]

3355. Exchange of Dopamine (from[e] toblood) (Spleen_EX_dopa(e)_[bc])
   Dopamine [extracellular space] <=> Dopamine [bc]

3356. Exchange of Dopamine (from[e] toblood) (Muscle_EX_dopa(e)_[bc])
   Dopamine [extracellular space] <=> Dopamine [bc]

3357. Exchange of Dopamine (from[e] toblood) (Skin_EX_dopa(e)_[bc])
   Dopamine [extracellular space] <=> Dopamine [bc]

3358. Exchange of Dopamine (from[e] toblood) (Adipocytes_EX_dopa(e)_[bc])
   Dopamine [extracellular space] <=> Dopamine [bc]

3359. Exchange of Dopamine (from[e] toblood) (Heart_EX_dopa(e)_[bc])
   Dopamine [extracellular space] <=> Dopamine [bc]

3360. Exchange of Dopamine (from[e] toblood) (Urinarybladder_EX_dopa(e)_[bc])
   Dopamine [extracellular space] <=> Dopamine [bc]

3361. Exchange of Dopamine (from[e] toblood) (Thyroidgland_EX_dopa(e)_[bc])
   Dopamine [extracellular space] <=> Dopamine [bc]

3362. Exchange of Dopamine (from[e] toblood) (Pthyroidgland_EX_dopa(e)_[bc])
   Dopamine [extracellular space] <=> Dopamine [bc]

3363. Exchange of Dopamine (from[e] toblood) (Stomach_EX_dopa(e)_[bc])
   Dopamine [extracellular space] <=> Dopamine [bc]

3364. Exchange of Dopamine (from[e] toblood) (Ovary_EX_dopa(e)_[bc])
   Dopamine [extracellular space] <=> Dopamine [bc]

3365. Exchange of Dopamine (from[e] toblood) (Uterus_EX_dopa(e)_[bc])
   Dopamine [extracellular space] <=> Dopamine [bc]

3366. Exchange of Dopamine (from[e] toblood) (Breast_EX_dopa(e)_[bc])
   Dopamine [extracellular space] <=> Dopamine [bc]

3367. Exchange of Dopamine (from[e] toblood) (Cervix_EX_dopa(e)_[bc])
   Dopamine [extracellular space] <=> Dopamine [bc]

3368. Exchange of Dopamine (from[e] toblood) (Bcells_EX_dopa(e)_[bc])
   Dopamine [extracellular space] <=> Dopamine [bc]

3369. Exchange of Dopamine (from[e] toblood) (CD4Tcells_EX_dopa(e)_[bc])
   Dopamine [extracellular space] <=> Dopamine [bc]

3370. Exchange of Dopamine (from[e] toblood) (Nkcells_EX_dopa(e)_[bc])
   Dopamine [extracellular space] <=> Dopamine [bc]

3371. Exchange of Dopamine (from[e] toblood) (Monocyte_EX_dopa(e)_[bc])
   Dopamine [extracellular space] <=> Dopamine [bc]

3372. Exchange of Dopamine (from[e] toblood) (Platelet_EX_dopa(e)_[bc])
   Dopamine [extracellular space] <=> Dopamine [bc]

3373. Exchange of Dopamine (from[e] toblood) (RBC_EX_dopa(e)_[bc])
   Dopamine [extracellular space] <=> Dopamine [bc]

3374. Dopamine Beta-MonooxygenaseL-Dopachrome Isomerase 1Dopamine:Amet O-MethyltransferaseDopaquinone Isomerase 1Transport of Dopamine 3-0-Sulfate (Diffusion)Dopamine SulfotransferaseTransport of Dopamine  via Sodium Symport (1:2), ReversibleTransport of Dopamine via UniportSecretion of Dopamine via Secretory Vesicle (ATP Driven)Dopa Transport by Ent4Formation of DopamineDopamine 4-O-SulfotransferaseDopamine 4-0-Sulfate Transport (Diffusion)Dopamine 4-O-Glucuronide TransportDopamine 3-O-Glucuronide TransportL-Dopachrome DecarboxylationDopamine-O-Quinone OxidaseDopamine O-Quinone CyclizationDopamine-O-Quinone Cysteine Addition (BBB) (BBB_DOPA[CSF]upt)
   Dopamine [bc] => Dopamine [csf]

3375. Dopamine Beta-MonooxygenaseL-Dopachrome Isomerase 1Dopamine:Amet O-MethyltransferaseDopaquinone Isomerase 1Transport of Dopamine 3-0-Sulfate (Diffusion)Dopamine SulfotransferaseTransport of Dopamine  via Sodium Symport (1:2), ReversibleTransport of Dopamine via UniportSecretion of Dopamine via Secretory Vesicle (ATP Driven)Dopa Transport by Ent4Formation of DopamineDopamine 4-O-SulfotransferaseDopamine 4-0-Sulfate Transport (Diffusion)Dopamine 4-O-Glucuronide TransportDopamine 3-O-Glucuronide TransportL-Dopachrome DecarboxylationDopamine-O-Quinone OxidaseDopamine O-Quinone CyclizationDopamine-O-Quinone Cysteine Addition (BBB) (BBB_DOPA[CSF]exp)
   Dopamine [csf] => Dopamine [bc]

3376. Exchange of Dopamine (from[e] toblood) (Lung_EX_dopa(e)_[bc])
   Dopamine [extracellular space] <=> Dopamine [bc]

3377. Exchange of Dopamine (from[e] toblood) (Retina_EX_dopa(e)_[bc])
   Dopamine [extracellular space] <=> Dopamine [bc]

3378. Exchange of Dopamine (from[e] toblood) (Agland_EX_dopa(e)_[bc])
   Dopamine [extracellular space] <=> Dopamine [bc]

3379. Colon_EX_dopa(e)_[bc]
   Dopamine [bc] => Dopamine [extracellular space]

3380. Brain_EX_dopa(e)_[csf]
   Dopamine [extracellular space] <=> Dopamine [csf]

3381. Scord_EX_dopa(e)_[csf]
   Dopamine [extracellular space] <=> Dopamine [csf]

3382. Exchange of Dopamine 3-O-Sulfate (from[e] toblood) (Liver_EX_dopasf(e)_[bc])
   Dopamine 3-O-sulfate [extracellular space] <=> Dopamine 3-O-sulfate [bc]

3383. Exchange of Dopamine 3-O-Sulfate (frombloodto[e] (Kidney_EX_dopasf(e)_[bc])
   Dopamine 3-O-sulfate [bc] => Dopamine 3-O-sulfate [extracellular space]

3384. Exchange of Dopamine 3-O-Sulfate (from[e] toblood) (Kidney_EX_dopasf(e)_[u])
   Dopamine 3-O-sulfate [extracellular space] => Dopamine 3-O-sulfate [compartment u]

3385. Transport of Dopamine 3-0-Sulfate (Diffusion) (BBB) (BBB_DOPASF[CSF]upt)
   Dopamine 3-O-sulfate [bc] => Dopamine 3-O-sulfate [csf]

3386. Exchange of Dopamine 3-O-Sulfate (from[e] tocerebrospinal fluid) (Brain_EX_dopasf(e)_[csf])
   Dopamine 3-O-sulfate [extracellular space] <=> Dopamine 3-O-sulfate [csf]

3387. Transport of Dopamine 3-0-Sulfate (Diffusion) (BBB) (BBB_DOPASF[CSF]exp)
   Dopamine 3-O-sulfate [csf] => Dopamine 3-O-sulfate [bc]

3388. Exchange of Dopamine 3-O-Sulfate (from[e] toblood) (Stomach_EX_dopasf(e)_[bc])
   Dopamine 3-O-sulfate [extracellular space] <=> Dopamine 3-O-sulfate [bc]

3389. Exchange of Dopamine 3-O-Sulfate (from[e] toblood) (RBC_EX_dopasf(e)_[bc])
   Dopamine 3-O-sulfate [extracellular space] <=> Dopamine 3-O-sulfate [bc]

3390. Exchange of Estrone 3-Sulfate (from[e] toblood) (Liver_EX_estrones(e)_[bc])
   Estrone sulfate [extracellular space] <=> Estrone sulfate [bc]

3391. Exchange of Estrone 3-Sulfate (frombloodto[e] (Pancreas_EX_estrones(e)_[bc])
   Estrone sulfate [bc] => Estrone sulfate [extracellular space]

3392. Exchange of Estrone 3-Sulfate (frombloodto[e] (Kidney_EX_estrones(e)_[bc])
   Estrone sulfate [bc] => Estrone sulfate [extracellular space]

3393. Exchange of Estrone 3-Sulfate (from[e] toblood) (Kidney_EX_estrones(e)_[u])
   Estrone sulfate [extracellular space] => Estrone sulfate [compartment u]

3394. Exchange of Estrone 3-Sulfate (from[e] toblood) (Spleen_EX_estrones(e)_[bc])
   Estrone sulfate [extracellular space] <=> Estrone sulfate [bc]

3395. Exchange of Estrone 3-Sulfate (from[e] toblood) (Muscle_EX_estrones(e)_[bc])
   Estrone sulfate [extracellular space] <=> Estrone sulfate [bc]

3396. Exchange of Estrone 3-Sulfate (from[e] toblood) (Skin_EX_estrones(e)_[bc])
   Estrone sulfate [extracellular space] <=> Estrone sulfate [bc]

3397. Exchange of Estrone 3-Sulfate (from[e] toblood) (Retina_EX_estrones(e)_[bc])
   Estrone sulfate [extracellular space] <=> Estrone sulfate [bc]

3398. Exchange of Estrone 3-Sulfate (from[e] toblood) (Thyroidgland_EX_estrones(e)_[bc])
   Estrone sulfate [extracellular space] <=> Estrone sulfate [bc]

3399. Exchange of Estrone 3-Sulfate (from[e] toblood) (Pthyroidgland_EX_estrones(e)_[bc])
   Estrone sulfate [extracellular space] <=> Estrone sulfate [bc]

3400. Exchange of Estrone 3-Sulfate (from[e] toblood) (Stomach_EX_estrones(e)_[bc])
   Estrone sulfate [extracellular space] <=> Estrone sulfate [bc]

3401. Exchange of Estrone 3-Sulfate (from[e] toblood) (Ovary_EX_estrones(e)_[bc])
   Estrone sulfate [extracellular space] <=> Estrone sulfate [bc]

3402. Exchange of Estrone 3-Sulfate (from[e] toblood) (Uterus_EX_estrones(e)_[bc])
   Estrone sulfate [extracellular space] <=> Estrone sulfate [bc]

3403. Exchange of Estrone 3-Sulfate (from[e] toblood) (Breast_EX_estrones(e)_[bc])
   Estrone sulfate [extracellular space] <=> Estrone sulfate [bc]

3404. Exchange of Estrone 3-Sulfate (from[e] toblood) (Cervix_EX_estrones(e)_[bc])
   Estrone sulfate [extracellular space] <=> Estrone sulfate [bc]

3405. Exchange of Estrone 3-Sulfate (from[e] toblood) (Bcells_EX_estrones(e)_[bc])
   Estrone sulfate [extracellular space] <=> Estrone sulfate [bc]

3406. Exchange of Estrone 3-Sulfate (from[e] toblood) (CD4Tcells_EX_estrones(e)_[bc])
   Estrone sulfate [extracellular space] <=> Estrone sulfate [bc]

3407. Exchange of Estrone 3-Sulfate (from[e] toblood) (RBC_EX_estrones(e)_[bc])
   Estrone sulfate [extracellular space] <=> Estrone sulfate [bc]

3408. Transport of Estrone 3-Sulfate  via Bicarbonate AntiportTransport of Estrone-3-Sulfate  via Sodium Symport (BBB) (BBB_ESTRONES[CSF]upt)
   Estrone sulfate [bc] => Estrone sulfate [csf]

3409. Exchange of Estrone 3-Sulfate (from[e] tocerebrospinal fluid) (Brain_EX_estrones(e)_[csf])
   Estrone sulfate [extracellular space] <=> Estrone sulfate [csf]

3410. Transport of Estrone 3-Sulfate  via Bicarbonate AntiportTransport of Estrone-3-Sulfate  via Sodium Symport (BBB) (BBB_ESTRONES[CSF]exp)
   Estrone sulfate [csf] => Estrone sulfate [bc]

3411. Exchange of Estrone 3-Sulfate (frombloodto[e] (Gall_EX_estrones(e)_[bc])
   Estrone sulfate [bc] => Estrone sulfate [extracellular space]

3412. Exchange of Estrone 3-Sulfate (from[e] toblood) (Lung_EX_estrones(e)_[bc])
   Estrone sulfate [extracellular space] <=> Estrone sulfate [bc]

3413. Exchange of Estrone 3-Sulfate (from[e] toblood) (Agland_EX_estrones(e)_[bc])
   Estrone sulfate [extracellular space] <=> Estrone sulfate [bc]

3414. Exchange of Estrone 3-Sulfate (from[e] toblood) (Monocyte_EX_estrones(e)_[bc])
   Estrone sulfate [extracellular space] <=> Estrone sulfate [bc]

3415. Exchange of Estrone 3-Sulfate (from[e] toblood) (Platelet_EX_estrones(e)_[bc])
   Estrone sulfate [extracellular space] <=> Estrone sulfate [bc]

3416. Heart_EX_estrones(e)_[bc]
   Estrone sulfate [extracellular space] <=> Estrone sulfate [bc]

3417. Urinarybladder_EX_estrones(e)_[bc]
   Estrone sulfate [extracellular space] <=> Estrone sulfate [bc]

3418. Scord_EX_estrones(e)_[csf]
   Estrone sulfate [extracellular space] <=> Estrone sulfate [csf]

3419. Exchange of (Gal)2 (Galnac)1 (Glc)1 (GlcNac)1 (LFuc)2 (Cer)1 (from[e] toblood) (Liver_EX_fucacgalfucgalacglcgalgluside_hs(e)_[bc])
   (Gal)2 (GalNac)1 (Glc)1 (GlcNac)1 (LFuc)2 (Cer)1 [extracellular space] <=> (Gal)2 (GalNac)1 (Glc)1 (GlcNac)1 (LFuc)2 (Cer)1 [bc]